One subsystem of Generic genome-scale metabolic model of Homo sapiens (QuantitativeBiology/ai-hackathon-humangem), a genome-scale metabolic model of Homo sapiens: 55 reactions and 10 genes.

- ATP + CoA + lauric acid → AMP + lauroyl-CoA + PPi in the endoplasmic reticulum. long-chain-fatty-acid-CoA ligase (lauric acid) (EC 6.2.1.3), encoded by ACSL4 or ACSBG1 or ACSL3 or ACSBG2 or SLC27A2 or ACSL1 or ACSL6 or ACSL5. Rhea 33623; MetaNetX MNXR191000.
- ATP + CoA + tridecylic acid → AMP + PPi + tridecanoyl-CoA in the endoplasmic reticulum. long-chain-fatty-acid-CoA ligase (tridecylic acid) (EC 6.2.1.3), encoded by ACSL4 or ACSBG1 or ACSL3 or ACSBG2 or SLC27A2 or ACSL1 or ACSL6 or ACSL5. MetaNetX MNXR158254.
- ATP + CoA + myristic acid → AMP + myristoyl-CoA + PPi in the endoplasmic reticulum. long-chain-fatty-acid-CoA ligase (myristic acid) (EC 6.2.1.3), encoded by ACSL4 or ACSBG1 or ACSL3 or ACSBG2 or SLC27A2 or ACSL1 or ACSL6 or ACSL5. Rhea 33619; MetaNetX MNXR191004.
- ATP + CoA + physeteric acid → 5-tetradecenoyl-CoA + AMP + PPi in the endoplasmic reticulum. long-chain-fatty-acid-CoA ligase (physeteric acid) (EC 6.2.1.3), encoded by ACSL4 or ACSBG1 or ACSL3 or ACSBG2 or SLC27A2 or ACSL1 or ACSL6 or ACSL5. MetaNetX MNXR158262.
- (9E)-tetradecenoic acid + ATP + CoA → (9E)-tetradecenoyl-CoA + AMP + PPi in the endoplasmic reticulum. long-chain-fatty-acid-CoA ligase ((9E)-tetradecenoic acid) (EC 6.2.1.3), encoded by ACSL4 or ACSBG1 or ACSL3 or ACSBG2 or SLC27A2 or ACSL1 or ACSL6 or ACSL5.
- (7Z)-tetradecenoic acid + ATP + CoA → (7Z)-tetradecenoyl-CoA + AMP + PPi in the endoplasmic reticulum. long-chain-fatty-acid-CoA ligase ((7Z)-tetradecenoic acid) (EC 6.2.1.3), encoded by ACSL4 or ACSBG1 or ACSL3 or ACSBG2 or SLC27A2 or ACSL1 or ACSL6 or ACSL5.
- ATP + CoA + pentadecylic acid → AMP + pentadecanoyl-CoA + PPi in the endoplasmic reticulum. long-chain-fatty-acid-CoA ligase (pentadecylic acid) (EC 6.2.1.3), encoded by ACSL4 or ACSBG1 or ACSL3 or ACSBG2 or SLC27A2 or ACSL1 or ACSL6 or ACSL5.
- ATP + CoA + palmitate → AMP + palmitoyl-CoA + PPi in the endoplasmic reticulum. Palmitate:CoA ligase (AMP-forming) (EC 6.2.1.3), encoded by ACSL4 or ACSBG1 or ACSL3 or ACSBG2 or SLC27A2 or ACSL1 or ACSL6 or ACSL5. PMID 8584017, 10548543, 17379924, 17681178, 10548543. Rhea 30751; KEGG R01280; MetaNetX MNXR191008.
- 7-palmitoleic acid + ATP + CoA → 7-hexadecenoyl-CoA + AMP + PPi in the endoplasmic reticulum. long-chain-fatty-acid-CoA ligase (7-palmitoleic acid) (EC 6.2.1.3), encoded by ACSL4 or ACSBG1 or ACSL3 or ACSBG2 or SLC27A2 or ACSL1 or ACSL6 or ACSL5.
- ATP + CoA + palmitolate → AMP + palmitoleoyl-CoA + PPi in the endoplasmic reticulum. long-chain-fatty-acid-CoA ligase (palmitolate) (EC 6.2.1.3), encoded by ACSL4 or ACSBG1 or ACSL3 or ACSBG2 or SLC27A2 or ACSL1 or ACSL6 or ACSL5. PMID 8584017, 9784915, 10479480. Rhea 33647; MetaNetX MNXR191014.
- ATP + CoA + margaric acid → AMP + heptadecanoyl-CoA + PPi in the endoplasmic reticulum. long-chain-fatty-acid-CoA ligase (margaric acid) (EC 6.2.1.3), encoded by ACSL4 or ACSBG1 or ACSL3 or ACSBG2 or SLC27A2 or ACSL1 or ACSL6 or ACSL5. Rhea 44084; MetaNetX MNXR191016.
- (10Z)-heptadecenoic acid + ATP + CoA → (10Z)-heptadecenoyl-CoA + AMP + PPi in the endoplasmic reticulum. long-chain-fatty-acid-CoA ligase ((10Z)-heptadecenoic acid) (EC 6.2.1.3), encoded by ACSL4 or ACSBG1 or ACSL3 or ACSBG2 or SLC27A2 or ACSL1 or ACSL6 or ACSL5.
- 9-heptadecylenic acid + ATP + CoA → 9-heptadecenoyl-CoA + AMP + PPi in the endoplasmic reticulum. long-chain-fatty-acid-CoA ligase (9-heptadecylenic acid) (EC 6.2.1.3), encoded by ACSL4 or ACSBG1 or ACSL3 or ACSBG2 or SLC27A2 or ACSL1 or ACSL6 or ACSL5.
- ATP + CoA + stearate → AMP + PPi + stearoyl-CoA in the endoplasmic reticulum. long-chain-fatty-acid-CoA ligase (stearate) (EC 6.2.1.3), encoded by ACSL4 or ACSBG1 or ACOT2 or ACSL3 or ACSBG2 or SLC27A2 or ACSL1 or ACSL6 or ACOT4 or ACSL5. PMID 8584017. Rhea 33615; MetaNetX MNXR137208.
- ATP + CoA + oleate → AMP + oleoyl-CoA + PPi in the endoplasmic reticulum. long-chain-fatty-acid-CoA ligase (oleate) (EC 6.2.1.3), encoded by ACSL4 or ACSBG1 or ACSL3 or ACSBG2 or SLC27A2 or ACSL1 or ACSL6 or ACSL5. PMID 8584017. Rhea 33607; MetaNetX MNXR151340.
- ATP + CoA + elaidate → (9E)-octadecenoyl-CoA + AMP + PPi in the endoplasmic reticulum. long-chain-fatty-acid-CoA ligase (elaidate) (EC 6.2.1.3), encoded by ACSL4 or ACSBG1 or ACSL3 or ACSBG2 or SLC27A2 or ACSL1 or ACSL6 or ACSL5.
- (13Z)-octadecenoic acid + ATP + CoA → (13Z)-octadecenoyl-CoA + AMP + PPi in the endoplasmic reticulum. long-chain-fatty-acid-CoA ligase ((13Z)-octadecenoic acid) (EC 6.2.1.3), encoded by ACSL4 or ACSBG1 or ACSL3 or ACSBG2 or SLC27A2 or ACSL1 or ACSL6 or ACSL5.
- ATP + cis-vaccenic acid + CoA → AMP + cis-vaccenoyl-CoA + PPi in the endoplasmic reticulum. long-chain-fatty-acid-CoA ligase (cis-vaccenic acid) (EC 6.2.1.3), encoded by ACSL4 or ACSBG1 or ACSL3 or ACSBG2 or SLC27A2 or ACSL1 or ACSL6 or ACSL5.
- (6Z,9Z)-octadecadienoic acid + ATP + CoA → (6Z,9Z)-octadecadienoyl-CoA + AMP + PPi in the endoplasmic reticulum. long-chain-fatty-acid-CoA ligase ((6Z,9Z)-octadecadienoic acid) (EC 6.2.1.3), encoded by ACSL4 or ACSBG1 or ACSL3 or ACSBG2 or SLC27A2 or ACSL1 or ACSL6 or ACSL5.
- ATP + CoA + nonadecylic acid → AMP + nonadecanoyl-CoA + PPi in the endoplasmic reticulum. long-chain-fatty-acid-CoA ligase (nonadecylic acid) (EC 6.2.1.3), encoded by ACSL4 or ACSBG1 or ACSL3 or ACSBG2 or SLC27A2 or ACSL1 or ACSL6 or ACSL5. Rhea 44092; MetaNetX MNXR190368.
- ATP + CoA + eicosanoate → AMP + eicosanoyl-CoA + PPi in the endoplasmic reticulum. long-chain-fatty-acid-CoA ligase (eicosanoate) (EC 6.2.1.3), encoded by ACSL4 or ACSBG1 or ACSL3 or ACSBG2 or SLC27A2 or ACSL1 or ACSL6 or ACSL5. Rhea 46211, 46208; MetaNetX MNXR190233.
- ATP + cis-gondoic acid + CoA → (11Z)-eicosenoyl-CoA + AMP + PPi in the endoplasmic reticulum. long-chain-fatty-acid-CoA ligase (cis-gondoic acid) (EC 6.2.1.3), encoded by ACSL4 or ACSBG1 or ACSL3 or ACSBG2 or SLC27A2 or ACSL1 or ACSL6 or ACSL5. MetaNetX MNXR158296.
- (13Z)-eicosenoic acid + ATP + CoA → (13Z)-eicosenoyl-CoA + AMP + PPi in the endoplasmic reticulum. long-chain-fatty-acid-CoA ligase ((13Z)-eicosenoic acid) (EC 6.2.1.3), encoded by ACSL4 or ACSBG1 or ACSL3 or ACSBG2 or SLC27A2 or ACSL1 or ACSL6 or ACSL5. MetaNetX MNXR158293.
- 9-eicosenoic acid + ATP + CoA → 9-eicosenoyl-CoA + AMP + PPi in the endoplasmic reticulum. long-chain-fatty-acid-CoA ligase (9-eicosenoic acid) (EC 6.2.1.3), encoded by ACSL4 or ACSBG1 or ACSL3 or ACSBG2 or SLC27A2 or ACSL1 or ACSL6 or ACSL5.
- 8,11-eicosadienoic acid + ATP + CoA → (8Z,11Z)-eicosadienoyl-CoA + AMP + PPi in the endoplasmic reticulum. long-chain-fatty-acid-CoA ligase (8,11-eicosadienoic acid) (EC 6.2.1.3), encoded by ACSL4 or ACSBG1 or ACSL3 or ACSBG2 or SLC27A2 or ACSL1 or ACSL6 or ACSL5.
- ATP + CoA + mead acid → (5Z,8Z,11Z)-eicosatrienoyl-CoA + AMP + PPi in the endoplasmic reticulum. long-chain-fatty-acid-CoA ligase (mead acid) (EC 6.2.1.3), encoded by ACSL4 or ACSBG1 or ACSL3 or ACSBG2 or SLC27A2 or ACSL1 or ACSL6 or ACSL5.
- ATP + CoA + heneicosanoic acid → AMP + heneicosanoyl-CoA + PPi in the endoplasmic reticulum. long-chain-fatty-acid-CoA ligase (heneicosanoic acid) (EC 6.2.1.3), encoded by ACSL4 or ACSBG1 or ACSL3 or ACSBG2 or SLC27A2 or ACSL1 or ACSL6 or ACSL5. MetaNetX MNXR158306.
- ATP + behenic acid + CoA → AMP + docosanoyl-CoA + PPi in the endoplasmic reticulum. long-chain-fatty-acid-CoA ligase (behenic acid) (EC 6.2.1.3), encoded by ACSL4 or ACSBG1 or ACSL3 or ACSBG2 or SLC27A2 or ACSL1 or ACSL6 or ACSL5. Rhea 33635; MetaNetX MNXR166897.
- ATP + cis-erucic acid + CoA → (13Z)-docosenoyl-CoA + AMP + PPi in the endoplasmic reticulum. long-chain-fatty-acid-CoA ligase (cis-erucic acid) (EC 6.2.1.3), encoded by ACSL4 or ACSBG1 or ACSL3 or ACSBG2 or SLC27A2 or ACSL1 or ACSL6 or ACSL5. MetaNetX MNXR155971.
- ATP + cis-cetoleic acid + CoA → (11Z)-docosenoyl-CoA + AMP + PPi in the endoplasmic reticulum. long-chain-fatty-acid-CoA ligase (cis-cetoleic acid) (EC 6.2.1.3), encoded by ACSL4 or ACSBG1 or ACSL3 or ACSBG2 or SLC27A2 or ACSL1 or ACSL6 or ACSL5. MetaNetX MNXR158312.
- ATP + CoA + tricosanoic acid → AMP + PPi + tricosanoyl-CoA in the endoplasmic reticulum. long-chain-fatty-acid-CoA ligase (tricosanoic acid) (EC 6.2.1.3), encoded by ACSL4 or ACSBG1 or ACSL3 or ACSBG2 or SLC27A2 or ACSL1 or ACSL6 or ACSL5. MetaNetX MNXR158315.
- ATP + CoA + lignocerate → AMP + PPi + tetracosanoyl-CoA in the endoplasmic reticulum. long-chain-fatty-acid-CoA ligase (lignocerate) (EC 6.2.1.3), encoded by ACSL4 or ACSBG1 or ACSL3 or ACSBG2 or SLC27A2 or ACSL1 or ACSL6 or ACSL5. Rhea 33639; MetaNetX MNXR191031.
- ATP + CoA + nervonic acid → (15Z)-tetracosenoyl-CoA + AMP + PPi in the endoplasmic reticulum. long-chain-fatty-acid-CoA ligase (nervonic acid) (EC 6.2.1.3), encoded by ACSL4 or ACSBG1 or ACSL3 or ACSBG2 or SLC27A2 or ACSL1 or ACSL6 or ACSL5. MetaNetX MNXR191033.
- ATP + cerotic acid + CoA → AMP + hexacosanoyl-CoA + PPi in the endoplasmic reticulum. long-chain-fatty-acid-CoA ligase (cerotic acid) (EC 6.2.1.3), encoded by ACSL4 or ACSBG1 or ACSL3 or ACSBG2 or SLC27A2 or ACSL1 or ACSL6 or ACSL5. Rhea 43748; MetaNetX MNXR191035.
- ATP + CoA + ximenic acid → AMP + hexacosenoyl-CoA + PPi in the endoplasmic reticulum. long-chain-fatty-acid-CoA ligase (ximenic acid) (EC 6.2.1.3), encoded by ACSL4 or ACSBG1 or ACSL3 or ACSBG2 or SLC27A2 or ACSL1 or ACSL6 or ACSL5. MetaNetX MNXR158319.
- ATP + CoA + linolenate → AMP + linolenoyl-CoA + PPi in the endoplasmic reticulum. long-chain-fatty-acid-CoA ligase (linolenate) (EC 6.2.1.3), encoded by ACSL4 or ACSBG1 or ACSL3 or ACSBG2 or SLC27A2 or ACSL1 or ACSL6 or ACSL5. Rhea 44936; MetaNetX MNXR175545.
- ATP + CoA + stearidonic acid → (6Z,9Z,12Z,15Z)-octadecatetraenoyl-CoA + AMP + PPi in the endoplasmic reticulum. long-chain-fatty-acid-CoA ligase (stearidonic acid) (EC 6.2.1.3), encoded by ACSL4 or ACSBG1 or ACSL3 or ACSBG2 or SLC27A2 or ACSL1 or ACSL6 or ACSL5. MetaNetX MNXR99179.
- ATP + CoA + omega-3-arachidonic acid → (8Z,11Z,14Z,17Z)-eicosatetraenoyl-CoA + AMP + PPi in the endoplasmic reticulum. long-chain-fatty-acid-CoA ligase (omega-3-arachidonic acid) (EC 6.2.1.3), encoded by ACSL4 or ACSBG1 or ACSL3 or ACSBG2 or SLC27A2 or ACSL1 or ACSL6 or ACSL5. MetaNetX MNXR99184.
- ATP + CoA + EPA → (5Z,8Z,11Z,14Z,17Z)-eicosapentaenoyl-CoA + AMP + PPi in the endoplasmic reticulum. long-chain-fatty-acid-CoA ligase (EPA) (EC 6.2.1.3), encoded by ACSL4 or ACSBG1 or ACSL3 or ACSBG2 or SLC27A2 or ACSL1 or ACSL6 or ACSL5. PMID 10479480, 9784915, 10479480, 9784915. Rhea 67848; MetaNetX MNXR191535.
- ATP + CoA + DPA → (7Z,10Z,13Z,16Z,19Z)-docosapentaenoyl-CoA + AMP + PPi in the endoplasmic reticulum. long-chain-fatty-acid-CoA ligase (DPA) (EC 6.2.1.3), encoded by ACSL4 or ACSBG1 or ACSL3 or ACSBG2 or SLC27A2 or ACSL1 or ACSL6 or ACSL5. MetaNetX MNXR99189.
- (9Z,12Z,15Z,18Z,21Z)-TPA + ATP + CoA → (9Z,12Z,15Z,18Z,21Z)-tetracosapentaenoyl-CoA + AMP + PPi in the endoplasmic reticulum. long-chain-fatty-acid-CoA ligase ((9Z,12Z,15Z,18Z,21Z)-TPA) (EC 6.2.1.3), encoded by ACSL4 or ACSBG1 or ACSL3 or ACSBG2 or SLC27A2 or ACSL1 or ACSL6 or ACSL5. MetaNetX MNXR99196.
- (6Z,9Z,12Z,15Z,18Z,21Z)-THA + ATP + CoA → (6Z,9Z,12Z,15Z,18Z,21Z)-tetracosahexaenoyl-CoA + AMP + PPi in the endoplasmic reticulum. long-chain-fatty-acid-CoA ligase ((6Z,9Z,12Z,15Z,18Z,21Z)-THA) (EC 6.2.1.3), encoded by ACSL4 or ACSBG1 or ACSL3 or ACSBG2 or SLC27A2 or ACSL1 or ACSL6 or ACSL5. PMID 9784915, 9784915.
- ATP + CoA + DHA → (4Z,7Z,10Z,13Z,16Z,19Z)-docosahexaenoyl-CoA + AMP + PPi in the endoplasmic reticulum. long-chain-fatty-acid-CoA ligase (DHA) (EC 6.2.1.3), encoded by ACSL4 or ACSBG1 or ACSL3 or ACSBG2 or SLC27A2 or ACSL1 or ACSL6 or ACSL5. Rhea 44932; MetaNetX MNXR168587.
- (11Z,14Z,17Z)-eicosatrienoic acid + ATP + CoA → (11Z,14Z,17Z)-eicosatrienoyl-CoA + AMP + PPi in the endoplasmic reticulum. long-chain-fatty-acid-CoA ligase ((11Z,14Z,17Z)-eicosatrienoic acid) (EC 6.2.1.3), encoded by ACSL4 or ACSBG1 or ACSL3 or ACSBG2 or SLC27A2 or ACSL1 or ACSL6 or ACSL5. MetaNetX MNXR158332.
- 13,16,19-docosatrienoic acid + ATP + CoA → 13,16,19-docosatrienoyl-CoA + AMP + PPi in the endoplasmic reticulum. long-chain-fatty-acid-CoA ligase (13,16,19-docosatrienoic acid) (EC 6.2.1.3), encoded by ACSL4 or ACSBG1 or ACSL3 or ACSBG2 or SLC27A2 or ACSL1 or ACSL6 or ACSL5. MetaNetX MNXR158334.
- ATP + CoA + linoleate → AMP + linoleoyl-CoA + PPi in the endoplasmic reticulum. long-chain-fatty-acid-CoA ligase (linoleate) (EC 6.2.1.3), encoded by ACSL4 or ACSBG1 or ACSL3 or ACSBG2 or SLC27A2 or ACSL1 or ACSL6 or ACSL5. PMID 8584017. Rhea 33651; MetaNetX MNXR153482.
- ATP + CoA + gamma-linolenate → AMP + gamma-linolenoyl-CoA + PPi in the endoplasmic reticulum. long-chain-fatty-acid-CoA ligase (gamma-linolenate) (EC 6.2.1.3), encoded by ACSL4 or ACSBG1 or ACSL3 or ACSBG2 or SLC27A2 or ACSL1 or ACSL6 or ACSL5. PMID 8584017. MetaNetX MNXR191020.
- ATP + CoA + dihomo-gamma-linolenate → AMP + dihomo-gamma-linolenoyl-CoA + PPi in the endoplasmic reticulum. long-chain-fatty-acid-CoA ligase (dihomo-gamma-linolenate) (EC 6.2.1.3), encoded by ACSL4 or ACSBG1 or ACSL3 or ACSBG2 or SLC27A2 or ACSL1 or ACSL6 or ACSL5. MetaNetX MNXR99182.
- arachidonate + ATP + CoA → AMP + arachidonoyl-CoA + PPi in the endoplasmic reticulum. Arachidonate:CoA ligase (AMP-forming) (EC 6.2.1.3), encoded by ACSL4 or ACSBG1 or ACSL3 or ACSBG2 or SLC27A2 or ACSL1 or ACSL6 or ACSL5. PMID 8584017, 12525535, 11889465. Rhea 19713; KEGG R01598; MetaNetX MNXR191026.
- adrenic acid + ATP + CoA → (7Z,10Z,13Z,16Z)-docosatetraenoyl-CoA + AMP + PPi in the endoplasmic reticulum. long-chain-fatty-acid-CoA ligase (adrenic acid) (EC 6.2.1.3), encoded by ACSL4 or ACSBG1 or ACSL3 or ACSBG2 or SLC27A2 or ACSL1 or ACSL6 or ACSL5. MetaNetX MNXR99187.
- (9Z,12Z,15Z,18Z)-TTA + ATP + CoA → (9Z,12Z,15Z,18Z)-tetracosatetraenoyl-CoA + AMP + PPi in the endoplasmic reticulum. long-chain-fatty-acid-CoA ligase ((9Z,12Z,15Z,18Z)-TTA) (EC 6.2.1.3), encoded by ACSL4 or ACSBG1 or ACSL3 or ACSBG2 or SLC27A2 or ACSL1 or ACSL6 or ACSL5. MetaNetX MNXR204725.
- (6Z,9Z,12Z,15Z,18Z)-TPA + ATP + CoA → (6Z,9Z,12Z,15Z,18Z)-tetracosapentaenoyl-CoA + AMP + PPi in the endoplasmic reticulum. long-chain-fatty-acid-CoA ligase ((6Z,9Z,12Z,15Z,18Z)-TPA) (EC 6.2.1.3), encoded by ACSL4 or ACSBG1 or ACSL3 or ACSBG2 or SLC27A2 or ACSL1 or ACSL6 or ACSL5. PMID 10479480, 9784915, 10479480, 9784915. MetaNetX MNXR99195.
- (4Z,7Z,10Z,13Z,16Z)-DPA + ATP + CoA → (4Z,7Z,10Z,13Z,16Z)-docosapentaenoyl-CoA + AMP + PPi in the endoplasmic reticulum. long-chain-fatty-acid-CoA ligase ((4Z,7Z,10Z,13Z,16Z)-DPA) (EC 6.2.1.3), encoded by ACSL4 or ACSBG1 or ACSL3 or ACSBG2 or SLC27A2 or ACSL1 or ACSL6 or ACSL5. MetaNetX MNXR99188.
- (11Z,14Z)-eicosadienoic acid + ATP + CoA → (11Z,14Z)-eicosadienoyl-CoA + AMP + PPi in the endoplasmic reticulum. long-chain-fatty-acid-CoA ligase ((11Z,14Z)-eicosadienoic acid) (EC 6.2.1.3), encoded by ACSL4 or ACSBG1 or ACSL3 or ACSBG2 or SLC27A2 or ACSL1 or ACSL6 or ACSL5. MetaNetX MNXR158350.
- (13Z,16Z)-docosadienoic acid + ATP + CoA → (13Z,16Z)-docosadienoyl-CoA + AMP + PPi in the endoplasmic reticulum. long-chain-fatty-acid-CoA ligase ((13Z,16Z)-docosadienoic acid) (EC 6.2.1.3), encoded by ACSL4 or ACSBG1 or ACSL3 or ACSBG2 or SLC27A2 or ACSL1 or ACSL6 or ACSL5. MetaNetX MNXR158351.

Subsystem: Fatty acid activation (endoplasmic reticular)